One subsystem of Diaphorobacter-nitroreducens (paromita98/RECONSTRUCTION-OF-GENOME-SCALE-METABOLIC-MODEL), a genome-scale metabolic model of Diaphorobacter nitroreducens: 20 reactions and 9 genes.

1. ATP:NAD+ 2'-phosphotransferase, EC 2.7.1.23
   ATP + NAD -> H+ + ADP + NADP  (cytosol)
   Genes: NZ_CP016278_1_2306179_2307063

2. ATP:NADH 2'-phosphotransferase, EC 2.7.1.86, 2.7.1.96
   ATP + NADH -> H+ + ADP + NADPH  (cytosol)

3. quinone reductase, EC 7.1.1.2, 1.6.5.3
   H+ + NADH + Menaquinone 7 -> NAD + mql7  (cytosol)
   Genes: NZ_CP016278_1_1118562_1119161 or NZ_CP016278_1_3183766_3183170 or NZ_CP016278_1_411524_413077

4. NADH:ubiquinone oxidoreductase, EC 7.1.1.2, 1.6.5.3
   H+ + NADH + Q -> NAD + QH2  (cytosol)
   Genes: (NZ_CP016278_1_2272891_2271641 and NZ_CP016278_1_2277726_2276713 and (NZ_CP016278_1_2281157_2279952 or NZ_CP016278_1_4005098_4006657) and NZ_CP016278_1_2283225_2281762) or NZ_CP016278_1_411524_413077

5. NADH dehydrogenase (ubiquinone-8 & 3 protons) (periplasm), EC 7.1.1.2, 1.6.5.3
   5 H+ [cytosol] + NADH [cytosol] + Ubiquinone-8 [cytosol] <-> NAD [cytosol] + 4 H+ [extracellular space] + Ubiquinol-8 [cytosol]
   Genes: NZ_CP016278_1_411524_413077

6. dihydronicotinamide adenine dinucleotide-coenzyme Q reductase, EC 7.1.1.2, 1.6.5.3
   H+ + NADH + Ubiquinone-8 -> NAD + Ubiquinol-8  (cytosol)
   Genes: NZ_CP016278_1_411524_413077

7. Complex I dehydrogenase, EC 7.1.1.2, 1.6.5.3
   H+ + NADH + Ubiquinone-6 -> NAD + Ubiquinol-6  (cytosol)
   Genes: NZ_CP016278_1_411524_413077

8. NAD kinase (GTP), EC 2.7.1.23
   NAD + GTP -> H+ + NADP + GDP  (cytosol)
   Genes: NZ_CP016278_1_2306179_2307063

9. NAD kinase (dATP), EC 2.7.1.23
   NAD + dATP -> H+ + NADP + dADP  (cytosol)
   Genes: NZ_CP016278_1_2306179_2307063

10. NAD kinase (dGTP), EC 2.7.1.23
   NAD + dGTP -> H+ + NADP + dGDP  (cytosol)
   Genes: NZ_CP016278_1_2306179_2307063

11. NAD kinase (dCTP), EC 2.7.1.23
   NAD + dCTP -> H+ + NADP + dCDP  (cytosol)
   Genes: NZ_CP016278_1_2306179_2307063

12. NAD kinase (dTTP), EC 2.7.1.23
   NAD + TTP -> H+ + NADP + dTDP  (cytosol)
   Genes: NZ_CP016278_1_2306179_2307063

13. NADH dehydrogenase (menaquinone-7 & 4 protons), EC 7.1.1.2, 1.6.5.3
   5 H+ [cytosol] + NADH [cytosol] + Menaquinone 7 [cytosol] -> NAD [cytosol] + 4 H+ [extracellular space] + mql7 [cytosol]
   Genes: NZ_CP016278_1_411524_413077

14. NADH dehydrogenase (methylmenaquinone-7 & 4 protons), EC 7.1.1.2, 1.6.5.3
   5 H+ [cytosol] + NADH [cytosol] + methylmenaquinone 7 [cytosol] <-> NAD [cytosol] + 4 H+ [extracellular space] + methymenaquinol 7 [cytosol]
   Genes: NZ_CP016278_1_411524_413077

15. NADH dehydrogenase (menaquinone-8 & 0 protons), EC 7.1.1.2, 1.6.5.3
   H+ + NADH + Menaquinone 8 -> NAD + Menaquinol 8  (cytosol)
   Genes: NZ_CP016278_1_411524_413077

16. NADH dehydrogenase (menaquinone-8 & 3 protons) (periplasm), EC 7.1.1.2, 1.6.5.3
   NAD [cytosol] + 3 H+ [extracellular space] + Menaquinol 8 [cytosol] -> 4 H+ [cytosol] + NADH [cytosol] + Menaquinone 8 [cytosol]
   Genes: NZ_CP016278_1_411524_413077

17. NADH dehydrogenase (menaquinone-8 & 2 protons), EC 7.1.1.2, 1.6.5.3
   3 H+ [cytosol] + NADH [cytosol] + Menaquinone 8 [cytosol] -> NAD [cytosol] + 2 H+ [extracellular space] + Menaquinol 8 [cytosol]
   Genes: NZ_CP016278_1_411524_413077

18. NADH dehydrogenase (demethylmenaquinone-8 & 3 protons) (periplasm), EC 7.1.1.2, 1.6.5.3
   NAD [cytosol] + 3 H+ [extracellular space] + 2-Demethylmenaquinol 8 [cytosol] -> 4 H+ [cytosol] + NADH [cytosol] + 2-Demethylmenaquinone 8 [cytosol]
   Genes: NZ_CP016278_1_411524_413077

19. quinone reductase, EC 7.1.1.2, 1.6.5.3
   H+ + NADH + 2-Demethylmenaquinone 8 -> NAD + 2-Demethylmenaquinol 8  (cytosol)
   Genes: NZ_CP016278_1_1118562_1119161 or NZ_CP016278_1_3183766_3183170 or NZ_CP016278_1_411524_413077

20. NADH dehydrogenase (demethylmenaquinone-8 & 2.8 protons), EC 7.1.1.2, 1.6.5.3
   3.8 H+ [cytosol] + NADH [cytosol] + 2-Demethylmenaquinone 8 [cytosol] -> NAD [cytosol] + 2.8 H+ [extracellular space] + 2-Demethylmenaquinol 8 [cytosol]
   Genes: NZ_CP016278_1_411524_413077

Subsystem: NAD(P)/NADPH interconversion